# Metabolic pathways - Mesoterricola silvestris (part 2 of 7)
KEGG pathway msil01100
Organism: Mesoterricola silvestris (Prokaryotes > Bacteria > Acidobacteriota > Mesoterricola)
Derived from the reference map by orthology, which does not show that the pathway is active here.
Only part of this genome's gene assignments is listed here.

[Pimeloyl-ACP biosynthesis, BioC-BioH pathway, malonyl-ACP => pimeloyl-ACP (module M00572, complete in this genome)]
8. 3-Hydroxypimeloyl-[acp] methyl ester <=> Enoylpimeloyl-[acp] methyl ester. 3-Hydroxypimeloyl-[acp] methyl ester <=> Enoylpimeloyl-[acp] methyl ester + H2O (R10121, EC 4.2.1.59). Catalysed by 3-hydroxyacyl-[acyl-carrier-protein] dehydratase: fabZ.
9. Enoylpimeloyl-[acp] methyl ester <=> Pimeloyl-[acyl-carrier protein] methyl ester. Enoylpimeloyl-[acp] methyl ester + NADPH + H+ <=> Pimeloyl-[acyl-carrier protein] methyl ester + NADP+ (R10122, EC 1.3.1.10). Catalysed by enoyl-[acyl-carrier protein] reductase I: METEAL_39850.
10. Pimeloyl-[acyl-carrier protein] methyl ester <=> Pimeloyl-[acyl-carrier protein]. Pimeloyl-[acyl-carrier protein] methyl ester + H2O <=> Pimeloyl-[acyl-carrier protein] + Methanol (R09725, EC 3.1.1.85). Catalysed by pimeloyl-[acyl-carrier protein] methyl ester esterase: METEAL_08730.

[Gluconeogenesis, oxaloacetate => fructose-6P (module M00003, complete in this genome)]
1. Oxaloacetate <=> Phosphoenolpyruvate. GTP + Oxaloacetate <=> GDP + Phosphoenolpyruvate + CO2 (R00431, EC 4.1.1.32). Catalysed by phosphoenolpyruvate carboxykinase (GTP): pckG (METEAL_05460). Alternatively: ITP + Oxaloacetate <=> IDP + Phosphoenolpyruvate + CO2 (R00726, EC 4.1.1.32). Catalysed by phosphoenolpyruvate carboxykinase (GTP): pckG.
2. Phosphoenolpyruvate <=> 2-Phospho-D-glycerate. Reaction R00658 (eno_1, eno_2), as in step 9 of module M00001.
3. 2-Phospho-D-glycerate <=> 3-Phospho-D-glycerate. Reaction R01518 (gpmI), as in step 8 of module M00001.
4. 3-Phospho-D-glycerate <=> 3-Phospho-D-glyceroyl phosphate. Reaction R01512 (METEAL_17670), as in step 7 of module M00001.
5. 3-Phospho-D-glyceroyl phosphate <=> D-Glyceraldehyde 3-phosphate. Reaction R01061 (gap, gapA_1, gapA_2), as in step 6 of module M00001.
6. D-Glyceraldehyde 3-phosphate <=> Glycerone phosphate. Reaction R01015 (tpiA), as in step 5 of module M00001.
7. Glycerone phosphate + D-Glyceraldehyde 3-phosphate <=> D-Fructose 1,6-bisphosphate. Reaction R01068 (fba, METEAL_14710), as in step 4 of module M00001.
8. D-Fructose 1,6-bisphosphate <=> D-Fructose 6-phosphate. D-Fructose 1,6-bisphosphate + H2O <=> D-Fructose 6-phosphate + Orthophosphate (R00762, EC 3.1.3.11). Catalysed by fructose-1,6-bisphosphatase II: METEAL_10970; fructose-1,6-bisphosphatase II / sedoheptulose-1,7-bisphosphatase: METEAL_16250.

[PreQ1 biosynthesis, GTP => 7-Aminomethyl-7-deazaguanine (module M00988, complete in this genome)]
1. GTP <=> Formamidopyrimidine nucleoside triphosphate. GTP + H2O <=> Formamidopyrimidine nucleoside triphosphate (R00428, EC 3.5.4.16). Catalysed by GTP cyclohydrolase IA: folE (METEAL_09880).
2. Formamidopyrimidine nucleoside triphosphate <=> 2,5-Diaminopyrimidine nucleoside triphosphate. Formamidopyrimidine nucleoside triphosphate + H2O <=> 2,5-Diaminopyrimidine nucleoside triphosphate + Formate (R05046, EC 3.5.4.16). Catalysed by GTP cyclohydrolase IA: folE.
3. 2,5-Diaminopyrimidine nucleoside triphosphate <=> 2,5-Diamino-6-(5'-triphosphoryl-3',4'-trihydroxy-2'-oxopentyl)-amino-4-oxopyrimidine (R05048, EC 3.5.4.16). Catalysed by GTP cyclohydrolase IA: folE.
4. 2,5-Diamino-6-(5'-triphosphoryl-3',4'-trihydroxy-2'-oxopentyl)-amino-4-oxopyrimidine <=> 7,8-Dihydroneopterin 3'-triphosphate. 7,8-Dihydroneopterin 3'-triphosphate + H2O <=> 2,5-Diamino-6-(5'-triphosphoryl-3',4'-trihydroxy-2'-oxopentyl)-amino-4-oxopyrimidine (R04639, EC 3.5.4.16). Catalysed by GTP cyclohydrolase IA: folE.
5. 7,8-Dihydroneopterin 3'-triphosphate <=> 6-Carboxy-5,6,7,8-tetrahydropterin. 7,8-Dihydroneopterin 3'-triphosphate + H2O <=> 6-Carboxy-5,6,7,8-tetrahydropterin + Acetaldehyde + Triphosphate (R09959, EC 4.1.2.50). Catalysed by 6-pyruvoyltetrahydropterin/6-carboxytetrahydropterin synthase: METEAL_00780, METEAL_03770.
6. 6-Carboxy-5,6,7,8-tetrahydropterin <=> 7-Carboxy-7-carbaguanine. 6-Carboxy-5,6,7,8-tetrahydropterin <=> 7-Carboxy-7-carbaguanine + Ammonia (R10002, EC 4.3.99.3). Catalysed by 7-carboxy-7-deazaguanine synthase: queE (METEAL_29570).
7. 7-Carboxy-7-carbaguanine <=> 7-Cyano-7-carbaguanine. 2 ATP + Ammonia + 7-Carboxy-7-carbaguanine <=> 2 AMP + 2 Diphosphate + 7-Cyano-7-carbaguanine (R09978, EC 6.3.4.20). Catalysed by 7-cyano-7-deazaguanine synthase: queC (METEAL_03670).
8. 7-Cyano-7-carbaguanine <=> 7-Aminomethyl-7-carbaguanine. 7-Aminomethyl-7-carbaguanine + 2 NADP+ <=> 7-Cyano-7-carbaguanine + 2 NADPH + 2 H+ (R07605, EC 1.7.1.13). Catalysed by 7-cyano-7-deazaguanine reductase: queF (METEAL_03680).

[UDP-MurNAc biosynthesis, Fru-6P => UDP-MurNAc (module M00995, complete in this genome)]
1. D-Fructose 6-phosphate <=> D-Glucosamine 6-phosphate. L-Glutamine + D-Fructose 6-phosphate <=> L-Glutamate + D-Glucosamine 6-phosphate (R00768, EC 2.6.1.16). Catalysed by glutamine---fructose-6-phosphate transaminase (isomerizing): glmS (METEAL_27180).
2. D-Glucosamine 6-phosphate <=> alpha-D-Glucosamine 1-phosphate. alpha-D-Glucosamine 1-phosphate <=> D-Glucosamine 6-phosphate (R02060, EC 5.4.2.10). Catalysed by phosphoglucosamine mutase: glmM (METEAL_16700).
3. alpha-D-Glucosamine 1-phosphate <=> N-Acetyl-alpha-D-glucosamine 1-phosphate. Acetyl-CoA + alpha-D-Glucosamine 1-phosphate <=> CoA + N-Acetyl-alpha-D-glucosamine 1-phosphate (R05332, EC 2.3.1.157). Catalysed by bifunctional UDP-N-acetylglucosamine pyrophosphorylase / glucosamine-1-phosphate N-acetyltransferase: glmU (METEAL_19980).
4. N-Acetyl-alpha-D-glucosamine 1-phosphate <=> UDP-N-acetyl-alpha-D-glucosamine. UTP + N-Acetyl-alpha-D-glucosamine 1-phosphate <=> Diphosphate + UDP-N-acetyl-alpha-D-glucosamine (R00416, EC 2.7.7.23). Catalysed by bifunctional UDP-N-acetylglucosamine pyrophosphorylase / glucosamine-1-phosphate N-acetyltransferase: glmU.
5. UDP-N-acetyl-alpha-D-glucosamine <=> UDP-N-acetyl-3-(1-carboxyvinyl)-D-glucosamine. Phosphoenolpyruvate + UDP-N-acetyl-alpha-D-glucosamine <=> UDP-N-acetyl-3-(1-carboxyvinyl)-D-glucosamine + Orthophosphate (R00660, EC 2.5.1.7). Catalysed by UDP-N-acetylglucosamine 1-carboxyvinyltransferase: murA (METEAL_03440).
6. UDP-N-acetyl-3-(1-carboxyvinyl)-D-glucosamine <=> UDP-N-acetylmuramate. UDP-N-acetylmuramate + NAD+ <=> UDP-N-acetyl-3-(1-carboxyvinyl)-D-glucosamine + NADH + H+ (R03191, EC 1.3.1.98). Catalysed by UDP-N-acetylmuramate dehydrogenase: METEAL_35370. Alternatively: UDP-N-acetylmuramate + NADP+ <=> UDP-N-acetyl-3-(1-carboxyvinyl)-D-glucosamine + NADPH + H+ (R03192, EC 1.3.1.98). Catalysed by UDP-N-acetylmuramate dehydrogenase: METEAL_35370.

[Tryptophan biosynthesis, chorismate => tryptophan (module M00023, complete in this genome)]
1. Chorismate <=> Anthranilate. Chorismate + Ammonia <=> Anthranilate + Pyruvate + H2O (R00985, EC 4.1.3.27). Catalysed by anthranilate synthase component I: trpE (METEAL_24990); anthranilate synthase component II: METEAL_29320. Alternatively: Chorismate + L-Glutamine <=> Anthranilate + Pyruvate + L-Glutamate (R00986, EC 4.1.3.27). Catalysed by anthranilate synthase component I: trpE; anthranilate synthase component II: METEAL_29320.
2. Anthranilate <=> N-(5-Phospho-D-ribosyl)anthranilate. N-(5-Phospho-D-ribosyl)anthranilate + Diphosphate <=> Anthranilate + 5-Phospho-alpha-D-ribose 1-diphosphate (R01073, EC 2.4.2.18). Catalysed by anthranilate phosphoribosyltransferase: trpD (METEAL_24960).
3. N-(5-Phospho-D-ribosyl)anthranilate <=> 1-(2-Carboxyphenylamino)-1-deoxy-D-ribulose 5-phosphate (R03509, EC 5.3.1.24). Catalysed by phosphoribosylanthranilate isomerase: METEAL_24940, METEAL_30330.
4. 1-(2-Carboxyphenylamino)-1-deoxy-D-ribulose 5-phosphate <=> Indoleglycerol phosphate. 1-(2-Carboxyphenylamino)-1-deoxy-D-ribulose 5-phosphate <=> Indoleglycerol phosphate + CO2 + H2O (R03508, EC 4.1.1.48). Catalysed by indole-3-glycerol phosphate synthase: trpC (METEAL_24950).
5. Indoleglycerol phosphate <=> L-Tryptophan. L-Serine + Indoleglycerol phosphate <=> L-Tryptophan + D-Glyceraldehyde 3-phosphate + H2O (R02722, EC 4.2.1.20). Catalysed by tryptophan synthase alpha chain: trpA (METEAL_24920); tryptophan synthase beta chain: METEAL_24930.

[Threonine biosynthesis, aspartate => homoserine => threonine (module M00018, complete in this genome)]
1. L-Aspartate <=> 4-Phospho-L-aspartate. Reaction R00480 (METEAL_02170, lysC, METEAL_34070), as in step 1 of module M00016.
2. 4-Phospho-L-aspartate <=> L-Aspartate 4-semialdehyde. Reaction R02291 (METEAL_08180), as in step 2 of module M00016.
3. L-Aspartate 4-semialdehyde <=> L-Homoserine. L-Homoserine + NAD+ <=> L-Aspartate 4-semialdehyde + NADH + H+ (R01773, EC 1.1.1.3). Catalysed by bifunctional aspartokinase / homoserine dehydrogenase 1: METEAL_34070. Alternatively: L-Homoserine + NADP+ <=> L-Aspartate 4-semialdehyde + NADPH + H+ (R01775, EC 1.1.1.3). Catalysed by bifunctional aspartokinase / homoserine dehydrogenase 1: METEAL_34070.
4. L-Homoserine <=> O-Phospho-L-homoserine. ATP + L-Homoserine <=> ADP + O-Phospho-L-homoserine (R01771, EC 2.7.1.39). Catalysed by homoserine kinase: thrB (METEAL_34060).
5. O-Phospho-L-homoserine <=> L-Threonine. O-Phospho-L-homoserine + H2O <=> L-Threonine + Orthophosphate (R01466, EC 4.2.3.1). Catalysed by threonine synthase: METEAL_34050, METEAL_41050.

[Adenine ribonucleotide degradation, AMP => Urate (module M00958, complete in this genome)]
1. AMP <=> IMP. Reaction R00181.
2. IMP <=> Inosine. IMP + H2O <=> Inosine + Orthophosphate (R01126, EC 3.1.3.5). Catalysed by 5'-nucleotidase: METEAL_24720; 5'/3'-nucleotidase: surE (METEAL_33830).
3. From the substrate of step 1: AMP <=> Adenosine. AMP + H2O <=> Adenosine + Orthophosphate (R00183, EC 3.1.3.5). Catalysed by 5'-nucleotidase: METEAL_24720; 5'/3'-nucleotidase: surE.
4. Adenosine <=> Inosine. Adenosine + H2O <=> Inosine + Ammonia (R01560, EC 3.5.4.4). Catalysed by adenosine deaminase: METEAL_12470, add (METEAL_29490); purine-nucleoside/S-methyl-5'-thioadenosine phosphorylase / adenosine deaminase: METEAL_23920.
5. Inosine <=> Hypoxanthine. Inosine + Orthophosphate <=> Hypoxanthine + alpha-D-Ribose 1-phosphate (R01863, EC 2.4.2.1). Catalysed by purine-nucleoside phosphorylase: punA (METEAL_01790); purine-nucleoside/S-methyl-5'-thioadenosine phosphorylase / adenosine deaminase: METEAL_23920.
6. Hypoxanthine <=> Xanthine. Hypoxanthine + NAD+ + H2O <=> Xanthine + NADH + H+ (R01768, EC 1.17.1.4). Catalysed by xanthine dehydrogenase molybdenum-binding subunit: METEAL_24590, METEAL_25000; xanthine dehydrogenase FAD-binding subunit: METEAL_24580; xanthine dehydrogenase iron-sulfur-binding subunit: xdhC2 (METEAL_24570).
7. Xanthine <=> Urate. Xanthine + NAD+ + H2O <=> Urate + NADH + H+ (R02103, EC 1.17.1.4). Catalysed by xanthine dehydrogenase molybdenum-binding subunit: METEAL_24590, METEAL_25000; xanthine dehydrogenase FAD-binding subunit: METEAL_24580; xanthine dehydrogenase iron-sulfur-binding subunit: xdhC2.

[Guanine ribonucleotide biosynthesis, IMP => GDP,GTP (module M00050, complete in this genome)]
1. IMP <=> Xanthosine 5'-phosphate. IMP + NAD+ + H2O <=> Xanthosine 5'-phosphate + NADH + H+ (R01130, EC 1.1.1.205). Catalysed by IMP dehydrogenase: guaB (METEAL_30010), METEAL_31120.
2. Xanthosine 5'-phosphate <=> GMP. ATP + Xanthosine 5'-phosphate + Ammonia <=> AMP + Diphosphate + GMP (R01230, EC 6.3.5.2). Catalysed by GMP synthase (glutamine-hydrolysing): guaA (METEAL_22690). Alternatively: ATP + Xanthosine 5'-phosphate + L-Glutamine + H2O <=> AMP + Diphosphate + GMP + L-Glutamate (R01231, EC 6.3.5.2). Catalysed by GMP synthase (glutamine-hydrolysing): guaA.
3. GMP <=> GDP. ATP + GMP <=> ADP + GDP (R00332, EC 2.7.4.8). Catalysed by guanylate kinase: gmk (METEAL_35280).
4. GDP <=> GTP. ATP + GDP <=> ADP + GTP (R00330, EC 2.7.4.6). Catalysed by nucleoside-diphosphate kinase: ndk (METEAL_09330).

[Pyrimidine ribonucleotide biosynthesis, UMP => UDP/UTP,CDP/CTP (module M00052, complete in this genome)]
1. UMP <=> UDP. ATP + UMP <=> ADP + UDP (R00158, EC 2.7.4.22). Catalysed by uridylate kinase: pyrH (METEAL_41690).
2. UDP <=> UTP. ATP + UDP <=> ADP + UTP (R00156, EC 2.7.4.6). Catalysed by nucleoside-diphosphate kinase: ndk.
3. UTP <=> CTP. ATP + UTP + Ammonia <=> ADP + Orthophosphate + CTP (R00571, EC 6.3.4.2). Catalysed by CTP synthase: pyrG (METEAL_07850). Alternatively: ATP + UTP + L-Glutamine + H2O <=> ADP + Orthophosphate + CTP + L-Glutamate (R00573, EC 6.3.4.2). Catalysed by CTP synthase: pyrG.
4. CTP <=> CDP. ATP + CDP <=> ADP + CTP (R00570, EC 2.7.4.6). Catalysed by nucleoside-diphosphate kinase: ndk.

[ADP-LDmanHep biosynthesis, sedoheptulose-7P => ADP-LDmanHep (module M00064, complete in this genome)]
1. Sedoheptulose 7-phosphate <=> D-glycero-beta-D-manno-Heptose 7-phosphate (R05645, EC 5.3.1.28). Catalysed by D-sedoheptulose 7-phosphate isomerase: gmhA (METEAL_02460), gmhA1 (METEAL_38000).
2. D-glycero-beta-D-manno-Heptose 7-phosphate <=> D-glycero-beta-D-manno-Heptose 1,7-bisphosphate. ATP + D-glycero-beta-D-manno-Heptose 7-phosphate <=> ADP + D-glycero-beta-D-manno-Heptose 1,7-bisphosphate (R05646, EC 2.7.1.167). Catalysed by D-glycero-beta-D-manno-heptose-7-phosphate kinase: METEAL_03520.
3. D-glycero-beta-D-manno-Heptose 1,7-bisphosphate <=> D-glycero-beta-D-manno-Heptose 1-phosphate. D-glycero-beta-D-manno-Heptose 1,7-bisphosphate + H2O <=> D-glycero-beta-D-manno-Heptose 1-phosphate + Orthophosphate (R05647, EC 3.1.3.82). Catalysed by D-glycero-D-manno-heptose 1,7-bisphosphate phosphatase: gmhB (METEAL_14220).
4. D-glycero-beta-D-manno-Heptose 1-phosphate <=> ADP-D-glycero-beta-D-manno-heptose. ATP + D-glycero-beta-D-manno-Heptose 1-phosphate <=> Diphosphate + ADP-D-glycero-beta-D-manno-heptose (R05644, EC 2.7.7.70). Catalysed by D-glycero-beta-D-manno-heptose 1-phosphate adenylyltransferase: METEAL_02700.
5. ADP-D-glycero-beta-D-manno-heptose <=> ADP-L-glycero-beta-D-manno-heptose (R05176, EC 5.1.3.20). Catalysed by ADP-L-glycero-D-manno-heptose 6-epimerase: hldD (METEAL_41790).

[Pantothenate biosynthesis, valine/L-aspartate => pantothenate (module M00119, complete in this genome)]
1. L-Valine <=> 3-Methyl-2-oxobutanoic acid. Reaction R01214 (ilvE), as in step 5 of module M00019.
2. 3-Methyl-2-oxobutanoic acid <=> 2-Dehydropantoate. 5,10-Methylenetetrahydrofolate + 3-Methyl-2-oxobutanoic acid + H2O <=> Tetrahydrofolate + 2-Dehydropantoate (R01226, EC 2.1.2.11). Catalysed by 3-methyl-2-oxobutanoate hydroxymethyltransferase: panB2 (METEAL_40080).
3. 2-Dehydropantoate <=> (R)-Pantoate. (R)-Pantoate + NADP+ <=> 2-Dehydropantoate + NADPH + H+ (R02472, EC 1.1.1.169). Catalysed by 2-dehydropantoate 2-reductase: METEAL_33100.
4. New starting compound: L-Aspartate <=> beta-Alanine. L-Aspartate <=> beta-Alanine + CO2 (R00489, EC 4.1.1.11). Catalysed by aspartate 1-decarboxylase: panD (METEAL_40060).
5. (R)-Pantoate + beta-Alanine <=> Pantothenate. ATP + (R)-Pantoate + beta-Alanine <=> AMP + Diphosphate + Pantothenate (R02473, EC 6.3.2.1). Catalysed by pantoate--beta-alanine ligase: panC1 (METEAL_40070).

[Biotin biosynthesis, pimeloyl-ACP/CoA => biotin (module M00123, complete in this genome)]
1. Pimeloyl-[acyl-carrier protein] <=> 8-Amino-7-oxononanoate. Pimeloyl-[acyl-carrier protein] + L-Alanine <=> 8-Amino-7-oxononanoate + Acyl-carrier protein + CO2 (R10124, EC 2.3.1.47). Catalysed by 8-amino-7-oxononanoate synthase: bioF (METEAL_08720), glyA1 (METEAL_24800).
2. New starting compound: Pimeloyl-CoA <=> 8-Amino-7-oxononanoate. Pimeloyl-CoA + L-Alanine <=> 8-Amino-7-oxononanoate + CoA + CO2 (R03210, EC 2.3.1.47). Catalysed by 8-amino-7-oxononanoate synthase: bioF, glyA1.
3. 8-Amino-7-oxononanoate <=> 7,8-Diaminononanoate. S-Adenosyl-L-methionine + 8-Amino-7-oxononanoate <=> S-Adenosyl-4-methylthio-2-oxobutanoate + 7,8-Diaminononanoate (R03231, EC 2.6.1.62). Catalysed by adenosylmethionine---8-amino-7-oxononanoate aminotransferase: METEAL_08760.
4. 7,8-Diaminononanoate <=> Dethiobiotin. ATP + 7,8-Diaminononanoate + CO2 <=> ADP + Orthophosphate + Dethiobiotin (R03182, EC 6.3.3.3). Catalysed by dethiobiotin synthetase: METEAL_08750.
5. Dethiobiotin <=> Biotin. Dethiobiotin + Sulfur donor + 2 S-Adenosyl-L-methionine + 2 e- + 2 H+ <=> Biotin + 2 L-Methionine + 2 5'-Deoxyadenosine (R01078, EC 2.8.1.6). Catalysed by biotin synthase: bioB (METEAL_08710), METEAL_23260, METEAL_27070.

[Molybdenum cofactor biosynthesis, GTP => molybdenum cofactor (module M00880, complete in this genome)]
1. GTP <=> (8S)-3',8-Cyclo-7,8-dihydroguanosine 5'-triphosphate. GTP + S-Adenosyl-L-methionine + Reduced acceptor <=> (8S)-3',8-Cyclo-7,8-dihydroguanosine 5'-triphosphate + 5'-Deoxyadenosine + L-Methionine + Acceptor (R09394, EC 4.1.99.22). Catalysed by GTP 3',8-cyclase: moaA (METEAL_00640).
2. (8S)-3',8-Cyclo-7,8-dihydroguanosine 5'-triphosphate <=> Precursor Z. (8S)-3',8-Cyclo-7,8-dihydroguanosine 5'-triphosphate + H2O <=> Precursor Z + Diphosphate (R11372, EC 4.6.1.17). Catalysed by cyclic pyranopterin monophosphate synthase: moaC (METEAL_01760).
3. Precursor Z <=> Molybdopterin. Precursor Z + 2 Thiocarboxy-[sulfur-carrier protein] <=> Molybdopterin + 2 Sulfur-carrier protein (R09395, EC 2.8.1.12). Catalysed by molybdopterin synthase catalytic subunit: METEAL_26970.
4. Molybdopterin <=> Adenylated molybdopterin. ATP + Molybdopterin <=> Diphosphate + Adenylated molybdopterin (R09726, EC 2.7.7.75). Catalysed by molybdopterin adenylyltransferase: mogA (METEAL_12450).
5. Adenylated molybdopterin <=> Molybdoenzyme molybdenum cofactor. Adenylated molybdopterin + Molybdate <=> Molybdoenzyme molybdenum cofactor + AMP + H2O (R09735, EC 2.10.1.1). Catalysed by molybdopterin molybdotransferase: moeA (METEAL_01160), METEAL_13140.

[Methionine degradation (module M00035, complete in this genome)]
1. L-Methionine <=> S-Adenosyl-L-methionine. Orthophosphate + Diphosphate + S-Adenosyl-L-methionine <=> ATP + L-Methionine + H2O (R00177, EC 2.5.1.6). Catalysed by S-adenosylmethionine synthetase: metK_1 (METEAL_31560), metK_2 (METEAL_34530).
2. S-Adenosyl-L-methionine <=> S-Adenosyl-L-homocysteine. S-Adenosyl-L-methionine + DNA cytosine <=> S-Adenosyl-L-homocysteine + 5-Methylcytosine in DNA (R04858, EC 2.1.1.37). Catalysed by DNA (cytosine-5)-methyltransferase 1: METEAL_07290, METEAL_15280, METEAL_21040, METEAL_21150, METEAL_24850.
3. S-Adenosyl-L-homocysteine <=> L-Homocysteine. S-Adenosyl-L-homocysteine + H2O <=> Adenosine + L-Homocysteine (R00192, EC 3.13.2.1). Catalysed by adenosylhomocysteinase: acyH (METEAL_24880).
4. L-Serine + L-Homocysteine <=> L-Cystathionine. L-Serine + L-Homocysteine <=> L-Cystathionine + H2O (R01290, EC 4.2.1.22). Catalysed by cystathionine beta-synthase: METEAL_41290.

[Adenine ribonucleotide biosynthesis, IMP => ADP,ATP (module M00049, complete in this genome)]
1. IMP <=> N6-(1,2-Dicarboxyethyl)-AMP. GTP + IMP + L-Aspartate <=> GDP + Orthophosphate + N6-(1,2-Dicarboxyethyl)-AMP (R01135, EC 6.3.4.4). Catalysed by adenylosuccinate synthase: purA (METEAL_03050).
2. N6-(1,2-Dicarboxyethyl)-AMP <=> AMP. N6-(1,2-Dicarboxyethyl)-AMP <=> Fumarate + AMP (R01083, EC 4.3.2.2). Catalysed by adenylosuccinate lyase: METEAL_00100.
3. AMP <=> ADP. ATP + AMP <=> 2 ADP (R00127, EC 2.7.4.3). Catalysed by adenylate kinase: adk_1 (METEAL_02970), adk_2 (METEAL_29720).
4. ADP <=> ATP. ATP + NDP <=> ADP + Nucleoside triphosphate (R00331, EC 2.7.4.6). Catalysed by nucleoside-diphosphate kinase: ndk.

[CMP-KDO biosynthesis, ribulose-5P => CMP-KDO (module M00063, complete in this genome)]
1. D-Ribulose 5-phosphate <=> D-Arabinose 5-phosphate. D-Arabinose 5-phosphate <=> D-Ribulose 5-phosphate (R01530, EC 5.3.1.13). Catalysed by arabinose-5-phosphate isomerase: METEAL_21970.
2. D-Arabinose 5-phosphate <=> 3-Deoxy-D-manno-octulosonate 8-phosphate. 3-Deoxy-D-manno-octulosonate 8-phosphate + Orthophosphate <=> Phosphoenolpyruvate + D-Arabinose 5-phosphate + H2O (R03254, EC 2.5.1.55). Catalysed by 2-dehydro-3-deoxyphosphooctonate aldolase (KDO 8-P synthase): kdsA (METEAL_00730).
3. 3-Deoxy-D-manno-octulosonate 8-phosphate <=> 3-Deoxy-D-manno-octulosonate. 3-Deoxy-D-manno-octulosonate 8-phosphate + H2O <=> 3-Deoxy-D-manno-octulosonate + Orthophosphate (R03350, EC 3.1.3.45). Catalysed by 3-deoxy-D-manno-octulosonate 8-phosphate phosphatase (KDO 8-P phosphatase): kdsC (METEAL_03290).
4. 3-Deoxy-D-manno-octulosonate <=> CMP-3-deoxy-D-manno-octulosonate. CTP + 3-Deoxy-D-manno-octulosonate <=> Diphosphate + CMP-3-deoxy-D-manno-octulosonate (R03351, EC 2.7.7.38). Catalysed by 3-deoxy-manno-octulosonate cytidylyltransferase (CMP-KDO synthetase): kdsB (METEAL_17360).

[C1-unit interconversion, prokaryotes (module M00140, complete in this genome)]
1. Tetrahydrofolate <=> 5,10-Methylenetetrahydrofolate. 5,10-Methylenetetrahydrofolate + Glycine + H2O <=> Tetrahydrofolate + L-Serine (R00945, EC 2.1.2.1). Catalysed by glycine hydroxymethyltransferase: METEAL_00090.
2. 5,10-Methylenetetrahydrofolate <=> 5,10-Methenyltetrahydrofolate. 5,10-Methylenetetrahydrofolate + NADP+ <=> 5,10-Methenyltetrahydrofolate + NADPH (R01220, EC 1.5.1.5). Catalysed by methylenetetrahydrofolate dehydrogenase (NADP+) / methenyltetrahydrofolate cyclohydrolase: folD_1 (METEAL_00740), folD_2 (METEAL_39200).
3. 5,10-Methenyltetrahydrofolate <=> 10-Formyltetrahydrofolate. 5,10-Methenyltetrahydrofolate + H2O <=> 10-Formyltetrahydrofolate + H+ (R01655, EC 3.5.4.9). Catalysed by methylenetetrahydrofolate dehydrogenase (NADP+) / methenyltetrahydrofolate cyclohydrolase: folD_1, folD_2.
4. 10-Formyltetrahydrofolate <=> Tetrahydrofolate. Tetrahydrofolate + Formate + ATP <=> ADP + Orthophosphate + 10-Formyltetrahydrofolate (R00943, EC 6.3.4.3). Catalysed by formate--tetrahydrofolate ligase: fhs (METEAL_29890).

[Glycine cleavage system (module M00621, complete in this genome)]
1. Glycine + Lipoylprotein <=> [Protein]-S8-aminomethyldihydrolipoyllysine + CO2 (R03425, EC 1.4.4.2). Catalysed by glycine cleavage system P protein (glycine dehydrogenase) subunit 1: gcvPA (METEAL_42010); glycine cleavage system P protein (glycine dehydrogenase) subunit 2: gcvPB (METEAL_42000).
2. [Protein]-S8-aminomethyldihydrolipoyllysine + Tetrahydrofolate <=> Dihydrolipoylprotein + 5,10-Methylenetetrahydrofolate + Ammonia (R04125, EC 2.1.2.10). Catalysed by glycine cleavage system T protein (aminomethyltransferase): METEAL_14250.
3. Dihydrolipoylprotein <=> Lipoylprotein. Dihydrolipoylprotein + NAD+ <=> Lipoylprotein + NADH + H+ (R03815, EC 1.8.1.4). Catalysed by dihydrolipoyl dehydrogenase: METEAL_39320.
4. From the substrate of step 2: Glycine + Tetrahydrofolate <=> Ammonia + 5,10-Methylenetetrahydrofolate. Glycine + Tetrahydrofolate + NAD+ <=> 5,10-Methylenetetrahydrofolate + Ammonia + CO2 + NADH + H+ (R01221, EC 1.4.1.27). Catalysed by glycine cleavage system P protein (glycine dehydrogenase) subunit 1: gcvPA; glycine cleavage system P protein (glycine dehydrogenase) subunit 2: gcvPB; dihydrolipoyl dehydrogenase: METEAL_39320; glycine cleavage system T protein (aminomethyltransferase): METEAL_14250; glycine cleavage system H protein: gcvH (METEAL_14260).

[Leucine biosynthesis, 2-oxoisovalerate => 2-oxoisocaproate (module M00432, complete in this genome)]
1. 3-Methyl-2-oxobutanoic acid + Acetyl-CoA <=> alpha-Isopropylmalate. alpha-Isopropylmalate + CoA <=> Acetyl-CoA + 3-Methyl-2-oxobutanoic acid + H2O (R01213, EC 2.3.3.13). Catalysed by 2-isopropylmalate synthase: leuA (METEAL_36700).
2. alpha-Isopropylmalate => (2R,3S)-3-Isopropylmalate. alpha-Isopropylmalate <=> 2-Isopropylmaleate + H2O (R03968, EC 4.2.1.33). Catalysed by 3-isopropylmalate/(R)-2-methylmalate dehydratase large subunit: METEAL_02240, leuC (METEAL_36680); 3-isopropylmalate/(R)-2-methylmalate dehydratase small subunit: METEAL_02250, leuD (METEAL_36670). Then: (2R,3S)-3-Isopropylmalate <=> 2-Isopropylmaleate + H2O (R04001, EC 4.2.1.33). Catalysed by 3-isopropylmalate/(R)-2-methylmalate dehydratase large subunit: METEAL_02240, leuC; 3-isopropylmalate/(R)-2-methylmalate dehydratase small subunit: METEAL_02250, leuD.
3. (2R,3S)-3-Isopropylmalate <=> 4-Methyl-2-oxopentanoate. (2R,3S)-3-Isopropylmalate + NAD+ <=> (2S)-2-Isopropyl-3-oxosuccinate + NADH + H+ (R04426, EC 1.1.1.85). Catalysed by 3-isopropylmalate dehydrogenase: leuB (METEAL_36690). Then: 4-Methyl-2-oxopentanoate + CO2 <=> (2S)-2-Isopropyl-3-oxosuccinate (R01652). Non-enzymatic.

[Fatty acid biosynthesis, initiation (module M00082, complete in this genome)]
1. Acetyl-CoA <=> Malonyl-CoA. ATP + Acetyl-CoA + HCO3- <=> ADP + Orthophosphate + Malonyl-CoA (R00742, EC 6.4.1.2). Catalysed by acetyl-CoA carboxylase, biotin carboxylase subunit: METEAL_04130, accC (METEAL_08020), METEAL_16100; acetyl-CoA carboxylase carboxyl transferase subunit alpha: accA (METEAL_22280); acetyl-CoA carboxylase carboxyl transferase subunit beta: accD (METEAL_41620); acetyl-CoA carboxylase biotin carboxyl carrier protein: METEAL_08030; acetyl-CoA/propionyl-CoA/long-chain acyl-CoA carboxylase, biotin carboxylase, biotin carboxyl carrier protein: METEAL_11920; acetyl-CoA/propionyl-CoA carboxylase carboxyl transferase subunit: METEAL_12370.
2. Malonyl-CoA <=> Malonyl-[acyl-carrier protein]. Malonyl-CoA + Acyl-carrier protein <=> CoA + Malonyl-[acyl-carrier protein] (R01626, EC 2.3.1.39). Catalysed by [acyl-carrier-protein] S-malonyltransferase: fabD-2 (METEAL_06410).
3. From the substrate of step 1: Acetyl-CoA <=> Acetyl-[acyl-carrier protein]. Reaction R01624.
4. Acetyl-[acyl-carrier protein] + Malonyl-[acyl-carrier protein] <=> Acetoacetyl-[acp]. Reaction R04355 (fabF_1, fabF_2, METEAL_06180, fabF-2), as in step 1 of module M00083.
  Alternative to steps 3-4: Acetyl-CoA + Malonyl-[acyl-carrier protein] <=> Acetoacetyl-[acp]. Acetyl-CoA + Malonyl-[acyl-carrier protein] <=> Acetoacetyl-[acp] + CoA + CO2 (R10707, EC 2.3.1.180). Catalysed by 3-oxoacyl-[acyl-carrier-protein] synthase III: fabH_1 (METEAL_17370), fabH_2 (METEAL_28520), fabH_3 (METEAL_28560), fabH1 (METEAL_32970), METEAL_39940.

[Pyruvate oxidation, pyruvate => acetyl-CoA (module M00307, complete in this genome)]
1. Pyruvate + Thiamin diphosphate => 2-(alpha-Hydroxyethyl)thiamine diphosphate. Pyruvate + Thiamin diphosphate <=> 2-(alpha-Hydroxyethyl)thiamine diphosphate + CO2 (R00014, EC 2.2.1.6). Catalysed by acetolactate synthase I/II/III large subunit: METEAL_01930, ilvB; acetolactate synthase I/III small subunit: ilvH.
2. 2-(alpha-Hydroxyethyl)thiamine diphosphate + Enzyme N6-(lipoyl)lysine => [Dihydrolipoyllysine-residue acetyltransferase] S-acetyldihydrolipoyllysine + Thiamin diphosphate. Reaction R03270.
3. [Dihydrolipoyllysine-residue acetyltransferase] S-acetyldihydrolipoyllysine => Acetyl-CoA + Enzyme N6-(dihydrolipoyl)lysine. Reaction R02569.
  Alternative to steps 1-3: Pyruvate <=> Acetyl-CoA. Pyruvate + CoA + NAD+ <=> Acetyl-CoA + CO2 + NADH + H+ (R00209, EC 1.2.1.104). Catalysed by dihydrolipoyl dehydrogenase: METEAL_39320. Alternatively: 2 Reduced ferredoxin + Acetyl-CoA + CO2 + 2 H+ <=> 2 Oxidized ferredoxin + Pyruvate + CoA (R01196, EC 1.2.7.1, 1.2.7.11). Catalysed by 2-oxoglutarate/2-oxoacid ferredoxin oxidoreductase subunit alpha: METEAL_25950, METEAL_31500, METEAL_38170; 2-oxoglutarate/2-oxoacid ferredoxin oxidoreductase subunit beta: METEAL_25960, METEAL_38180; pyruvate-ferredoxin/flavodoxin oxidoreductase: nifJ (METEAL_29990). Alternatively: Pyruvate + CoA + Oxidized flavodoxin <=> Acetyl-CoA + CO2 + Reduced flavodoxin (R10866, EC 1.2.8.1). Catalysed by pyruvate-ferredoxin/flavodoxin oxidoreductase: nifJ.
4. Enzyme N6-(dihydrolipoyl)lysine <=> Enzyme N6-(lipoyl)lysine. Reaction R07618 (METEAL_39320), as in step 6 of module M00009.

[dTDP-L-Rha biosynthesis, Glc-1P => dTDP-L-Rha (module M00793, complete in this genome)]
1. D-Glucose 1-phosphate <=> dTDP-glucose. dTTP + D-Glucose 1-phosphate <=> Diphosphate + dTDP-glucose (R02328, EC 2.7.7.24). Catalysed by glucose-1-phosphate thymidylyltransferase: METEAL_02590.
2. dTDP-glucose <=> dTDP-4-oxo-6-deoxy-D-glucose. dTDP-glucose <=> dTDP-4-oxo-6-deoxy-D-glucose + H2O (R06513, EC 4.2.1.46). Catalysed by dTDP-glucose 4,6-dehydratase: rfbB_1 (METEAL_01830), METEAL_01940, rfbB_2 (METEAL_02560).
3. dTDP-4-oxo-6-deoxy-D-glucose <=> dTDP-4-dehydro-beta-L-rhamnose (R06514, EC 5.1.3.13). Catalysed by dTDP-4-dehydrorhamnose 3,5-epimerase: METEAL_02580.
4. dTDP-4-dehydro-beta-L-rhamnose <=> dTDP-L-rhamnose. dTDP-L-rhamnose + NADP+ <=> dTDP-4-dehydro-beta-L-rhamnose + NADPH + H+ (R02777, EC 1.1.1.133). Catalysed by dTDP-4-dehydrorhamnose reductase: rmlD (METEAL_02570).

[Glycogen biosynthesis, glucose-1P => glycogen/starch (module M00854, complete in this genome)]
1. D-Glucose 1-phosphate <=> UDP-glucose. UTP + D-Glucose 1-phosphate <=> Diphosphate + UDP-glucose (R00289, EC 2.7.7.9). Catalysed by UTP--glucose-1-phosphate uridylyltransferase: METEAL_40570.
2. UDP-glucose <=> Amylose. Reaction R00292.
3. From the substrate of step 1: D-Glucose 1-phosphate <=> ADP-glucose. ATP + D-Glucose 1-phosphate <=> Diphosphate + ADP-glucose (R00948, EC 2.7.7.27). Catalysed by glucose-1-phosphate adenylyltransferase: glgC_1 (METEAL_16950), glgC_2 (METEAL_39770).
4. ADP-glucose <=> Amylose. ADP-glucose + Amylose <=> ADP + Amylose (R02421, EC 2.4.1.21). Catalysed by starch synthase: glgA (METEAL_16960).
5. Amylose <=> Starch (R02110, EC 2.4.1.18). Catalysed by 1,4-alpha-glucan branching enzyme: glgB (METEAL_17000).

[Lipoic acid biosynthesis, plants and bacteria, octanoyl-ACP => dihydrolipoyl-E2/H (module M00881, complete in this genome)]
1. Octanoyl-[acp] <=> [Lipoyl-carrier protein E2]-N6-octanoyl-L-lysine. Octanoyl-[acp] + Lipoyl-carrier protein E2 <=> [Lipoyl-carrier protein E2]-N6-octanoyl-L-lysine + Acyl-carrier protein (R12427, EC 2.3.1.181). Catalysed by lipoyl(octanoyl) transferase: METEAL_16630.
2. [Lipoyl-carrier protein E2]-N6-octanoyl-L-lysine <=> Enzyme N6-(dihydrolipoyl)lysine. [Lipoyl-carrier protein E2]-N6-octanoyl-L-lysine + [Fe-S] cluster scaffold protein carrying a [4Fe-4S]2+ cluster + 2 S-Adenosyl-L-methionine + 2 Reduced [2Fe-2S] ferredoxin + 8 H+ <=> Enzyme N6-(dihydrolipoyl)lysine + [Fe-S] cluster scaffold protein + 2 Hydrogen sulfide + 4 Fe2+ + 2 L-Methionine + 2 5'-Deoxyadenosine + 2 Oxidized [2Fe-2S] ferredoxin (R12423, EC 2.8.1.8). Catalysed by lipoyl synthase: lipA2 (METEAL_00430), lipA (METEAL_29630).
3. From the substrate of step 1: Octanoyl-[acp] <=> [Glycine cleavage system H]-N6-octanoyl-L-lysine. Octanoyl-[acp] + Glycine cleavage system H <=> [Glycine cleavage system H]-N6-octanoyl-L-lysine + Acyl-carrier protein (R12428, EC 2.3.1.181). Catalysed by lipoyl(octanoyl) transferase: METEAL_16630.
4. [Glycine cleavage system H]-N6-octanoyl-L-lysine <=> Dihydrolipoylprotein. [Glycine cleavage system H]-N6-octanoyl-L-lysine + [Fe-S] cluster scaffold protein carrying a [4Fe-4S]2+ cluster + 2 S-Adenosyl-L-methionine + 2 Reduced [2Fe-2S] ferredoxin + 8 H+ <=> Dihydrolipoylprotein + [Fe-S] cluster scaffold protein + 2 Hydrogen sulfide + 4 Fe2+ + 2 L-Methionine + 2 5'-Deoxyadenosine + 2 Oxidized [2Fe-2S] ferredoxin (R12424, EC 2.8.1.8). Catalysed by lipoyl synthase: lipA2, lipA.

[Proline metabolism (module M00972, complete in this genome)]
1. L-Ornithine <=> L-Glutamate 5-semialdehyde. L-Ornithine + 2-Oxoglutarate <=> L-Glutamate 5-semialdehyde + L-Glutamate (R00667, EC 2.6.1.13). Catalysed by ornithine--oxo-acid transaminase: rocD (METEAL_30130).
2. L-Glutamate 5-semialdehyde <=> (S)-1-Pyrroline-5-carboxylate. L-Glutamate 5-semialdehyde <=> (S)-1-Pyrroline-5-carboxylate + H2O (R03314). Non-enzymatic.
3. (S)-1-Pyrroline-5-carboxylate <=> L-Proline. L-Proline + NAD+ <=> (S)-1-Pyrroline-5-carboxylate + NADH + H+ (R01248, EC 1.5.1.2). Catalysed by pyrroline-5-carboxylate reductase: proC (METEAL_39020). Alternatively: L-Proline + NADP+ <=> (S)-1-Pyrroline-5-carboxylate + NADPH + H+ (R01251, EC 1.5.1.2). Catalysed by pyrroline-5-carboxylate reductase: proC.
4. L-Proline <=> (S)-1-Pyrroline-5-carboxylate. L-Proline + Quinone <=> (S)-1-Pyrroline-5-carboxylate + Hydroquinone (R01253, EC 1.5.5.2). Catalysed by proline dehydrogenase: METEAL_14580.

[Guanine ribonucleotide degradation, GMP => Urate (module M00959, complete in this genome)]
1. GMP <=> Guanosine. GMP + H2O <=> Guanosine + Orthophosphate (R01227, EC 3.1.3.5). Catalysed by 5'-nucleotidase: METEAL_24720; 5'/3'-nucleotidase: surE.
2. Guanosine <=> Guanine. Guanosine + Orthophosphate <=> Guanine + alpha-D-Ribose 1-phosphate (R02147, EC 2.4.2.1). Catalysed by purine-nucleoside phosphorylase: punA; purine-nucleoside/S-methyl-5'-thioadenosine phosphorylase / adenosine deaminase: METEAL_23920.
3. Guanine <=> Xanthine. Guanine + H2O <=> Xanthine + Ammonia (R01676, EC 3.5.4.3). Catalysed by guanine deaminase: guaD2 (METEAL_35610).
